Nitrotoluene degradation in Arthrobacter luteolus
Subsystem of 98672.5 (emmamglass/ProbioticsAndWomensHealth), a genome-scale metabolic model of Arthrobacter luteolus. It holds 3 reactions and 1 gene.
The model file names no subsystems; reactions are grouped by the subsystem or pathway that their identifiers have in BiGG, VMH, KEGG or MetaCyc, so a group may be only a fragment of its pathway.
Gene identifiers with a prefix, such as roa:Pd630_LPD00276, appear to be sequence matches in KEGG and can belong to other species.

- Trinitrotoluene + 2 NADPH + 2 H+ <=> 4-Hydroxylamino-2,6-dinitrotoluene + H2O + 2 NADP in the cytosol. rxn07804 (EC 1.-.-.-), encoded by roa:Pd630_LPD00276.
- 2 NADH + 2 H+ + Trinitrotoluene <=> H2O + 2 NAD + 4-Hydroxylamino-2,6-dinitrotoluene in the cytosol. rxn07807 (EC 1.-.-.-), encoded by roa:Pd630_LPD00276.
- 2 NADH + 2 H+ + Trinitrotoluene <=> 2-Hydroxylamino-4,6-dinitrotoluene + H2O + 2 NAD in the cytosol. rxn07832 (EC 1.-.-.-), encoded by roa:Pd630_LPD00276.